# Base excision repair - Shigella flexneri 301 (serotype 2a)
KEGG pathway sfl03410
Organism: Shigella flexneri 301 (serotype 2a) (Prokaryotes > Bacteria > Enterobacteria > Shigella)
Projected from a reference pathway through KEGG orthologs, so not all of it need apply to this organism.
Class: Genetic Information Processing > Replication and repair

[Genes]
- nth (SF1658): endonuclease III [K10773; EC 3.2.2.-, 4.2.99.18]
- mutY (SF2958): A/G-specific adenine glycosylase [K03575; EC 3.2.2.31]
- mutM (SF3674): formamidopyrimidine/5-formyluracil/5-hydroxymethyluracil DNA glycosylase [K10563; EC 3.2.2.23, 4.2.99.18]
- nei (SF0583): endonuclease VIII [K05522; EC 3.2.2.-, 4.2.99.18]
- alkA (SF2133): 3-methyladenine DNA glycosylase [K01247; EC 3.2.2.21]
- tag (SF3582): 3-methyladenine DNA glycosylase [K01246; EC 3.2.2.20]
- xthA (SF1477): exonuclease III [K01142; EC 3.1.11.2]
- nfo (SF2244): endonuclease IV [K01151; EC 3.1.21.2]
- polA (SF3934): DNA polymerase I [K02335; EC 2.7.7.7]
- recJ (SF2878): ssDNA exonuclease RecJ [K07462; EC 3.1.-.-]
- ligA (SF2466): NAD-dependent DNA ligase LigA [K01972; EC 6.5.1.2]
- ligB (SF3686): NAD-dependent DNA ligase LigB [K01972; EC 6.5.1.2]
